Selenocompound metabolism in Geobacter lovleyi (strain ATCC BAA-1151 / DSM 17278 / SZ)
Subsystem of Path2Models BMID000000140747, a genome-scale metabolic model of Geobacter lovleyi (strain ATCC BAA-1151 / DSM 17278 / SZ). It holds 11 reactions and 19 genes.
The model assigns no subsystems; reactions are grouped by the KEGG pathway of their KEGG reaction, so a group may be only a fragment of its pathway. Arrows are two-way because the pipeline did not curate directions.

1. Hydrogen selenide:NADP+ oxidoreductase (MNXR15372_i), EC 1.8.1.2, 1.8.1.9
   2 H(+) + 3 H2O + 3 NADP(+) + hydrogen selenide <-> 5 H(+) + selenous acid + 3 NADPH  (intracellular)
   Genes: Glov_3350
   KEGG R03596

2. R09367 (MNXR61124_i)
   H(+) + selenous acid + 4 glutathione <-> glutathione disulfide(2-) + 3 H2O + selenodiglutathione(2-)  (intracellular)
   KEGG R09367

3. ATP:selenide, water phosphotransferase (MNXR4805_i), EC 2.7.9.3
   H2O + ATP + hydrogen selenide <-> H(+) + selenophosphate + AMP + phosphate  (intracellular)
   Genes: Glov_2761 or MetaCyc_GH32_2802_MONOMER
   KEGG R03595

4. selenophosphate:L-seryl-tRNASec selenium transferase (MNXR55909_i), EC 2.9.1.1
   H(+) + phosphate + L-selenocysteinyl-tRNA(Sec) <-> selenophosphate + L-seryl-tRNA(Sec)  (intracellular)
   Genes: Glov_0873 or MetaCyc_GH32_883_MONOMER
   KEGG R08219

5. ATP:selenate adenylyltransferase (MNXR55908_i), EC 2.7.7.4
   2 H(+) + selenic acid + ATP <-> 2 H(+) + diphosphate(3-) + adenosine 5'-phosphoselenate  (intracellular)
   Genes: Glov_1067 or Glov_1068 or Glov_1531 or Glov_1532 or MetaCyc_GH32_1076_MONOMER or MetaCyc_GH32_1550_MONOMER or MetaCyc_GH32_1348_MONOMER or MetaCyc_GH32_1362_MONOMER
   KEGG R04929

6. Selenomethionine:tRNAMet ligase (AMP-forming) (MNXR59708_i), EC 6.1.1.10
   diphosphate(3-) + AMP + Sem-tRNA(Met) <-> L-selenomethionine + ATP + tRNA(Met)  (intracellular)
   Genes: Glov_1949
   KEGG R04773

7. 5-methyltetrahydropteroyltri-L-glutamate:L-selenohomocysteine Se-methyltransferase (MNXR61122_i), EC 2.1.1.13, 2.1.1.14
   5 H(+) + L-selenomethionine + tetrahydropteroyltri-L-glutamate(4-) <-> 5 H(+) + selenohomocysteine + 5-methyltetrahydropteroyltri-L-glutamate(4-)  (intracellular)
   Genes: Glov_2133 or Glov_3721
   KEGG R09365

8. Selenocystathionine L-homocysteine-lyase (deaminating) (MNXR15847_i), EC 4.4.1.8
   2 H(+) + NH4(+) + pyruvate + selenohomocysteine <-> 2 H(+) + L-selenocystathionine + H2O  (intracellular)
   Genes: Glov_2977 or Glov_3071
   KEGG R04941

9. O-phosphorylhomoserine:selenocysteine Se-(3-amino-3-carboxypropyl)transferase (MNXR15849_i), EC 2.5.1.-, 2.5.1.48
   H(+) + O-phosphonato-L-homoserine(2-) + L-selenocysteine zwitterion <-> H(+) + L-selenocystathionine + phosphate  (intracellular)
   Genes: Glov_3070
   KEGG R04944

10. O4-succinyl-L-homoserine:L-selenocysteine Se-(3-amino-3-carboxypropyl)transferase (MNXR11613_i), EC 2.5.1.48
   H(+) + L-selenocystathionine + succinate(2-) <-> L-selenocysteine zwitterion + O-succinyl-L-homoserinate(1-)  (intracellular)
   Genes: Glov_3070
   KEGG R04946

11. methaneselenol:NADP+ oxidoreductase (MNXR61128_i), EC 1.8.1.9
   2 H2O + 2 NADP(+) + methylselenol <-> 2 H(+) + Methylselenic acid + 2 NADPH  (intracellular)
   Genes: Glov_3350
   KEGG R09372